# Arginine biosynthesis - Streptococcus agalactiae A909 (serotype Ia)
KEGG pathway sak00220
Organism: Streptococcus agalactiae A909 (serotype Ia) (Prokaryotes > Bacteria > Bacilli > Streptococcus)
Genes are placed on KEGG's reference pathway by orthology. The organism may not use every step.
Class: Metabolism > Amino acid metabolism

Arginine biosynthesis, ornithine => arginine (module M00844, complete in this genome):
(1) Carbamoyl phosphate + L-Ornithine => L-Citrulline. Carbamoyl phosphate + L-Ornithine <=> Orthophosphate + L-Citrulline (R01398, EC 2.1.3.3). Catalysed by ornithine carbamoyltransferase: argF (SAK_2065), argF (SAK_2123).
(2) L-Citrulline + L-Aspartate => N-(L-Arginino)succinate. ATP + L-Citrulline + L-Aspartate <=> AMP + Diphosphate + N-(L-Arginino)succinate (R01954, EC 6.3.4.5). Catalysed by argininosuccinate synthase: argG (SAK_0176).
(3) N-(L-Arginino)succinate => L-Arginine + Fumarate. N-(L-Arginino)succinate <=> Fumarate + L-Arginine (R01086, EC 4.3.2.1). Catalysed by argininosuccinate lyase: argH (SAK_0177).

Ornithine-ammonia cycle (module M00978, partly present):
(1) Ammonia => L-Glutamine. ATP + L-Glutamate + Ammonia <=> ADP + Orthophosphate + L-Glutamine (R00253, EC 6.3.1.2). Catalysed by glutamine synthetase: glnA (SAK_1785).
(2) L-Glutamine => Carbamoyl phosphate. 2 ATP + L-Glutamine + HCO3- + H2O <=> 2 ADP + Orthophosphate + L-Glutamate + Carbamoyl phosphate (R00575, EC 6.3.5.5). Catalysed by carbamoyl-phosphate synthase large subunit: carB (SAK_1132), SAK_1395; carbamoyl-phosphate synthase small subunit: carA (SAK_1133), carA (SAK_1396).
(3) Carbamoyl phosphate => L-Citrulline. Reaction R01398 (argF), as in step 1 of module M00844.
(4) L-Citrulline => N-(L-Arginino)succinate. Reaction R01954 (argG), as in step 2 of module M00844.
(5) N-(L-Arginino)succinate => L-Arginine. Reaction R01086 (argH), as in step 3 of module M00844.
(6) L-Arginine => CO2 + Ammonia. Reaction R13308. No gene is listed for this step.

Further reactions:
- Ammonia <=> Carbamoyl phosphate. ATP + Ammonia + HCO3- <=> ADP + Carbamoyl phosphate + H2O (R00150, EC 2.7.2.2). Catalysed by carbamate kinase: arcC (SAK_2064), arcC (SAK_2125).
- L-Glutamate <=> Ammonia. L-Glutamate + NADP+ + H2O <=> 2-Oxoglutarate + Ammonia + NADPH + H+ (R00248, EC 1.4.1.4). Catalysed by glutamate dehydrogenase (NADP+): gdhA (SAK_1366).
- L-Arginine <=> L-Citrulline. L-Arginine + H2O <=> L-Citrulline + Ammonia (R00552, EC 3.5.3.6). Catalysed by arginine deiminase: arcA (SAK_2121).
- L-Glutamine => Ammonia. L-Glutamine + H2O <=> L-Glutamate + Ammonia (R00256, EC 6.3.5.5). Catalysed by carbamoyl-phosphate synthase large subunit: carB, SAK_1395; carbamoyl-phosphate synthase small subunit: carA.
- 2-Oxoglutarate => L-Glutamate. L-Alanine + 2-Oxoglutarate <=> Pyruvate + L-Glutamate (R00258, EC 2.6.1.2). Catalysed by alanine-synthesizing transaminase: SAK_1688.

Compounds on the reference map, across all species:
CO2; Ammonia; L-Glutamate; 2-Oxoglutarate; L-Aspartate; L-Arginine; L-Glutamine; L-Ornithine; Urea; Fumarate; Carbamoyl phosphate; HCO3-; L-Citrulline; N-Acetylornithine; N-Acetyl-L-glutamate; Urea-1-carboxylate; N-Acetyl-L-glutamate 5-semialdehyde; N-(L-Arginino)succinate; N-Acetyl-L-glutamate 5-phosphate; N-Acetyl-L-citrulline; LysW-L-glutamate; LysW-L-glutamyl 5-phosphate; LysW-L-glutamate 5-semialdehyde; LysW-L-ornithine

Modules complete in this genome:
- Arginine biosynthesis, ornithine => arginine (M00844)

Related pathways:
- Citrate cycle (TCA cycle); Pyrimidine metabolism; Alanine, aspartate and glutamate metabolism; Arginine and proline metabolism; D-Amino acid metabolism; Nitrogen metabolism
